Organism: Mus musculus
Category: Metabolite Pathway / Metabolic
Propagated by homology from PW020169

Reactions among these elements:
1. Dihydroxyacetone phosphate + NADH => Glycerol 3-phosphate + NAD; enzyme: Glycerol-3-phosphate dehydrogenase [NAD(+)], cytoplasmic (Gpd1)
2. Eicosanoyl-CoA + Glycerol 3-phosphate => Coenzyme A + LysoPA(20:0/0:0); enzyme: Glycerol-3-phosphate acyltransferase (Gpam)
3. LysoPA(20:0/0:0) + Adrenoyl-CoA => Coenzyme A + PA(20:0/22:4(7Z,10Z,13Z,16Z)); enzyme: 1-Acyl-sn-glycerol-3-phosphate acyltransferase (Agpat2)
4. PA(20:0/22:4(7Z,10Z,13Z,16Z)) + Water => DG(20:0/22:4(7Z,10Z,13Z,16Z)/0:0) + Phosphate; enzyme: Phosphatidate phosphatase (Lpin1)
5. DG(20:0/22:4(7Z,10Z,13Z,16Z)/0:0) + Eicosanoyl-CoA => TG(20:0/22:4(7Z,10Z,13Z,16Z)/20:0) + Coenzyme A; enzyme: Diacylglycerol O-acyltransferase

Proteins:
Glycerol-3-phosphate dehydrogenase [NAD(+)], cytoplasmic (Gpd1, P13707)

Metabolites:
Adrenoyl-CoA; Coenzyme A; DG(20:0/22:4(7Z,10Z,13Z,16Z)/0:0); Dihydroxyacetone phosphate; Eicosanoyl-CoA; Glycerol 3-phosphate; Hydrogen Ion; LysoPA(20:0/0:0); NAD; NADH; PA(20:0/22:4(7Z,10Z,13Z,16Z)); Phosphate; TG(20:0/22:4(7Z,10Z,13Z,16Z)/20:0); Water

Description:
A triglyceride (TG, triacylglycerol, TAG, or triacylglyceride) is an ester derived from glycerol and three fatty acids. Triglycerides are the main constituents of body fat in humans and other animals, as well as vegetable fat. They are also present in the blood to enable the bidirectional transference of adipose fat and blood glucose from the liver, and are a major component of human skin oils. (Wikipedia) De novo biosynthesis of triglycerides is also known as the phosphatidic acid pathway, and it is mainly associated with the liver and adipose tissue. All membrane-localized enzymes are coloured dark green in the image. First, dihydroxyacetone phosphate (or glycerone phosphate) from glycolysis is used by the cytosolic enzyme glycerol-3-phosphate dehydrogenase [NAD(+)] to synthesize sn-glycerol 3-phosphate. Second, the mitochondrial outer membrane enzyme glycerol-3-phosphate acyltransferase esterifies an acyl-group to the sn-1 position of sn-glycerol 3-phosphate to form 1-acyl-sn-glycerol 3-phosphate (lysophosphatidic acid or LPA). The next three steps are localized to the endoplasmic reticulum membrane. The enzyme 1-acyl-sn-glycerol-3-phosphate acyltransferase converts LPA into phosphatidic acid (1,2-diacyl-sn-glycerol 3-phosphate) by esterifying an acyl-group to the sn-2 position of the glycerol backbone. Next, magnesium-dependent phosphatidate phosphatase catalyzes the conversion of phosphatidic acid into diacylglycerol. Last, the enzyme diacylglycerol O-acyltransferase synthesizes triacylglycerol from diacylglycerol and a fatty acyl-CoA.

References:
PMID 3027100, PMID 3755721, PMID 3015943, PMID 1721057, PMID 16682971, PMID 16141072, PMID 9299423, PMID 14656967, PMID 15367102, PMID 11792863, PMID 11138012, PMID 9789033

Pathway: De Novo Triacylglycerol Biosynthesis TG(20:0/22:4(7Z,10Z,13Z,16Z)/20:0) (SMP0133735, PW135403)